# Cardiolipin Biosynthesis CL(15:0/i-16:0/i-17:0/20:0) (SMP0205295)

Organism: Homo sapiens
Category: Metabolite Pathway / Metabolic

## Summary
Cardiolipin (CL) is an important component of the inner mitochondrial membrane where it constitutes about 20% of the total lipid composition. It is essential for the optimal function of numerous enzymes that are involved in mitochondrial energy metabolism (Wikipedia). Cardiolipin biosynthesis occurs mainly in the mitochondria, but there also exists an alternative synthesis route for CDP-diacylglycerol that takes place in the endoplasmic reticulum. This second route may supplement this pathway. All membrane-localized enzymes are coloured dark green in the image. First, dihydroxyacetone phosphate (or glycerone phosphate) from glycolysis is used by the cytosolic enzyme glycerol-3-phosphate dehydrogenase [NAD(+)] to synthesize sn-glycerol 3-phosphate. Second, the mitochondrial outer membrane enzyme glycerol-3-phosphate acyltransferase esterifies an acyl-group to the sn-1 position of sn-glycerol 3-phosphate to form 1-acyl-sn-glycerol 3-phosphate (lysophosphatidic acid or LPA). Third, the enzyme 1-acyl-sn-glycerol-3-phosphate acyltransferase converts LPA into phosphatidic acid (PA or 1,2-diacyl-sn-glycerol 3-phosphate) by esterifying an acyl-group to the sn-2 position of the glycerol backbone. PA is then transferred to the inner mitochondrial membrane to continue cardiolipin synthesis. Fourth, magnesium-dependent phosphatidate cytidylyltransferase catalyzes the conversion of PA into CDP-diacylglycerol. Fifth, CDP-diacylglycerol--glycerol-3-phosphate 3-phosphatidyltransferase synthesizes phosphatidylglycerophosphate (PGP). Sixth, phosphatidylglycerophosphatase and protein-tyrosine phosphatase dephosphorylates PGP to form phosphatidylglycerol (PG). Last, cardiolipin synthase catalyzes the synthesis of cardiolipin by transferring a phosphatidyl group from a second CDP-diacylglycerol to PG. It requires a divalent metal cation cofactor.

## References
PMID 16678169, PMID 21173190, PMID 22409430, PMID 18238778, PMID 24549054, PMID 7772607, PMID 14702039, PMID 17974005